BiGGr 562_63820, a genome-scale metabolic model of Escherichia coli (genome 562.63820): subsystems with one or two reactions
The model file names no subsystems; reactions are grouped by the subsystem or pathway that their identifiers have in BiGG, VMH, KEGG or MetaCyc, so a group may be only a fragment of its pathway.

Inorganic polyphosphates metabolism
1. inorganic diphosphatase
   H2O + diphosphate(3-) => hydron + 2 phosphate  (cytosol)
   Genes: NKCNECJK_01106 or NKCNECJK_01354 or NKCNECJK_04124

Vitamins & Cofactor Biosynthesis
1. malate dehydrogenase, EC 1.1.1.299, 1.1.1.37
   (S)-malate(2-) + NAD(1-) <=> hydron + NADH(2-) + oxaloacetate(2-)  (cytosol)
   Genes: NKCNECJK_00494

Nicotinate and nicotinamide metabolism
1. NAD diphosphatase, EC 3.6.1.22, 3.6.1.9
   H2O + NAD(1-) => adenosine 5'-monophosphate(2-) + 2 hydron + NMN(-)  (cytosol)
   Genes: NKCNECJK_04365 or NKCNECJK_01436

Cell Wall/Membrane/Envelope Metabolism
1. UDP-N-acetylglucosamine 1-carboxyvinyltransferase
   phosphonatoenolpyruvate + UDP-N-acetyl-alpha-D-glucosamine(2-) => phosphate + UDP-N-acetyl-3-O-(1-carboxylatovinyl)-alpha-D-glucosamine(3-)  (cytosol)
   Genes: NKCNECJK_00535

Folate biosynthesis
1. 6-hydroxymethyl-dihydropterin pyrophosphokinase
   2-amino-6-(hydroxymethyl)-7,8-dihydropteridin-4-ol + ATP(4-) => (2-amino-4-hydroxy-7,8-dihydropteridin-6-yl)methyl diphosphate(3-) + adenosine 5'-monophosphate(2-) + hydron  (cytosol)
   Genes: NKCNECJK_03759

Nucleotides and nucleic acids
1. uricase, EC 1.7.3.3
   2 H2O + dioxygen + 7H-purine-2,6,8-triol => 1-(5-hydroxy-2-oxo-2,3-dihydroimidazol-4-yl)urea + CO2 + hydrogen peroxide  (cytosol)

Carbohydrate Metabolism
1. Phosphofructokinase
   ATP(4-) + D-tagatopyranose 1-phosphate(2-) => ADP(3-) + hydron + D-tagatofuranose 1,6-bisphosphate(4-)  (cytosol)
   Genes: NKCNECJK_04466

Pyrimidine metabolism
1. aspartate carbamoyltransferase, EC 2.1.3.2
   L-aspartate(1-) + carbamoyl phosphate(2-) => N-carbamoyl-L-aspartate(2-) + hydron + phosphate  (cytosol)
   Genes: (NKCNECJK_04105 and NKCNECJK_04104) or NKCNECJK_04104

Amino Acid Metabolism
1. threonine synthase
   H2O + O-phosphonato-L-homoserine(2-) => phosphate + L-threonine zwitterion  (cytosol)
   Genes: NKCNECJK_03897
2. histidinol-phosphatase
   H2O + L-histidinol phosphate(1-) => L-histidinol(1+) + phosphate  (cytosol)
   Genes: NKCNECJK_01816

Glycine, serine and threonine metabolism
1. betaine-aldehyde dehydrogenase, EC 1.2.1.8
   betaine aldehyde + H2O + NAD(1-) => glycine betaine + 2 hydron + NADH(2-)  (cytosol)
   Genes: NKCNECJK_03594

Alternate Carbon and Nitrogen source, Amines and Polyamines Metabolism
1. betaine-aldehyde dehydrogenase, EC 1.2.1.8
   betaine aldehyde + H2O + NADP(3-) => glycine betaine + 2 hydron + NADPH(4-)  (cytosol)
   Genes: NKCNECJK_03594

Galactose metabolism
1. a-galactosidase (melibiose), EC 3.2.1.20, 3.2.1.22
   H2O + melibiose => alpha-D-galactose + D-glucopyranose  (cytosol)
   Genes: NKCNECJK_04234

Amino acids and related molecules
1. phosphoribosyl-AMP cyclohydrolase, EC 3.5.4.19
   H2O + 1-(5-phosphonato-beta-D-ribosyl)-5'-AMP(4-) => 1-(5-phospho-beta-D-ribosyl)-5-[(5-phospho-beta-D-ribosylamino)methylideneamino]imidazole-4-carboxamide(4-)  (cytosol)
   Genes: NKCNECJK_01812

ROS Detoxification
1. catalase, EC 1.11.1.21, 1.11.1.6
   2 hydrogen peroxide => 2 H2O + dioxygen  (cytosol)
   Genes: NKCNECJK_02198 or NKCNECJK_04428

Other Amino Acid Metabolism
1. choline dehydrogenase, EC 1.1.1, 1.1.1.1
   choline + NAD(1-) => betaine aldehyde + hydron + NADH(2-)  (cytosol)
   Genes: NKCNECJK_03595

Carbohydrates and related molecules
1. gluconokinase, EC 2.7.1.12
   ATP(4-) + D-gluconate => 6-phosphonatooxy-D-gluconate + ADP(3-) + hydron  (cytosol)
   Genes: NKCNECJK_00308 or NKCNECJK_04084
2. tartronate semialdehyde reductase, EC 1.1.1, 1.1.1.60
   2-hydroxy-3-oxopropanoate + hydron + NADH(2-) <=> D-glycerate + NAD(1-)  (cytosol)
   Genes: NKCNECJK_03396 or NKCNECJK_00597

Alternate Carbon
1. Trans-aconitate methyltransferase, EC 2.1.1.144
   trans-aconitate(3-) + (S)-S-adenosyl-L-methionine => (2E)-3-(methoxycarbonyl)pent-2-enedioate(2-) + S-adenosyl-L-homocysteine zwitterion  (cytosol)
   Genes: NKCNECJK_02383
2. aconitate isomerase (spontaneous), EC 5.3.3.7
   trans-aconitate(3-) <=> cis-aconitate(3-)  (cytosol)
   Genes: none (spontaneous)

Biomass and maintenance functions
1. ATP maintenance requirement, EC 3.6.1.15, 3.6.1.3, 3.6.1.5
   ATP(4-) + H2O => ADP(3-) + hydron + phosphate  (cytosol)

Benzoate degradation
1. 3-oxoadipyl-CoA thiolase, EC 2.3.1.16, 2.3.1.174
   coenzyme A(4-) + 3-oxoadipyl-CoA(5-) => acetyl-CoA(4-) + succinyl-CoA(5-)  (cytosol)
   Genes: NKCNECJK_02515

Glutathione metabolism
1. glutathione peridoxase, EC 1.11.1.9
   2 glutathionate(1-) + hydrogen peroxide => glutathione disulfide(2-) + 2 H2O  (cytosol)
   Genes: NKCNECJK_02219

Vitamin B6 metabolism
1. Pyridoxine:NADP+4-oxidoreductase, EC 1.1.1.65
   NADP(3-) + pyridoxine => hydron + NADPH(4-) + pyridoxal  (cytosol)
   Genes: NKCNECJK_02510